# Lysine biosynthesis - Nitratidesulfovibrio vulgaris RCH1
KEGG pathway dvg00300
Organism: Nitratidesulfovibrio vulgaris RCH1 (Prokaryotes > Bacteria > Thermodesulfobacteriota > Nitratidesulfovibrio)
Genes are placed on KEGG's reference pathway by orthology. The organism may not use every step.
Class: Metabolism > Amino acid metabolism

Lysine biosynthesis, DAP aminotransferase pathway, aspartate => lysine (module M00527, complete in this genome)
(1) L-Aspartate => 4-Phospho-L-aspartate. ATP + L-Aspartate <=> ADP + 4-Phospho-L-aspartate (R00480, EC 2.7.2.4). Catalysed by aspartate kinase: Deval_1394.
(2) 4-Phospho-L-aspartate => L-Aspartate 4-semialdehyde. L-Aspartate 4-semialdehyde + Orthophosphate + NADP+ <=> 4-Phospho-L-aspartate + NADPH + H+ (R02291, EC 1.2.1.11). Catalysed by aspartate-semialdehyde dehydrogenase: Deval_2816.
(3) L-Aspartate 4-semialdehyde => (2S,4S)-4-Hydroxy-2,3,4,5-tetrahydrodipicolinate. L-Aspartate 4-semialdehyde + Pyruvate <=> (2S,4S)-4-Hydroxy-2,3,4,5-tetrahydrodipicolinate + H2O (R10147, EC 4.3.3.7). Catalysed by 4-hydroxy-tetrahydrodipicolinate synthase: Deval_1439.
(4) (2S,4S)-4-Hydroxy-2,3,4,5-tetrahydrodipicolinate => 2,3,4,5-Tetrahydrodipicolinate. 2,3,4,5-Tetrahydrodipicolinate + NAD+ + H2O <=> (2S,4S)-4-Hydroxy-2,3,4,5-tetrahydrodipicolinate + NADH + H+ (R04198, EC 1.17.1.8). Catalysed by 4-hydroxy-tetrahydrodipicolinate reductase: Deval_1684. Alternatively: 2,3,4,5-Tetrahydrodipicolinate + NADP+ + H2O <=> (2S,4S)-4-Hydroxy-2,3,4,5-tetrahydrodipicolinate + NADPH + H+ (R04199, EC 1.17.1.8). Catalysed by 4-hydroxy-tetrahydrodipicolinate reductase: Deval_1684.
(5) 2,3,4,5-Tetrahydrodipicolinate <=> LL-2,6-Diaminoheptanedioate. LL-2,6-Diaminoheptanedioate + 2-Oxoglutarate <=> 2,3,4,5-Tetrahydrodipicolinate + L-Glutamate + H2O (R07613, EC 2.6.1.83). Catalysed by LL-diaminopimelate aminotransferase: Deval_1636.
(6) LL-2,6-Diaminoheptanedioate <=> meso-2,6-Diaminoheptanedioate (R02735, EC 5.1.1.7). Catalysed by diaminopimelate epimerase: Deval_1440.
(7) meso-2,6-Diaminoheptanedioate => L-Lysine. meso-2,6-Diaminoheptanedioate <=> L-Lysine + CO2 (R00451, EC 4.1.1.20). Catalysed by diaminopimelate decarboxylase: Deval_2368, Deval_1644.

Lysine biosynthesis, succinyl-DAP pathway, aspartate => lysine (module M00016, partly present)
(1) L-Aspartate => 4-Phospho-L-aspartate. Reaction R00480 (Deval_1394), as in step 1 of module M00527.
(2) 4-Phospho-L-aspartate => L-Aspartate 4-semialdehyde. Reaction R02291 (Deval_2816), as in step 2 of module M00527.
(3) L-Aspartate 4-semialdehyde => (2S,4S)-4-Hydroxy-2,3,4,5-tetrahydrodipicolinate. Reaction R10147 (Deval_1439), as in step 3 of module M00527.
(4) (2S,4S)-4-Hydroxy-2,3,4,5-tetrahydrodipicolinate => 2,3,4,5-Tetrahydrodipicolinate. Reaction R04198 (Deval_1684), as in step 4 of module M00527. Alternatively: Reaction R04199 (Deval_1684), as in step 4 of module M00527.
(5) 2,3,4,5-Tetrahydrodipicolinate => N-Succinyl-2-L-amino-6-oxoheptanedioate. Reaction R04365. No gene is listed for this step.
(6) N-Succinyl-2-L-amino-6-oxoheptanedioate <=> N-Succinyl-LL-2,6-diaminoheptanedioate. N-Succinyl-LL-2,6-diaminoheptanedioate + 2-Oxoglutarate <=> N-Succinyl-2-L-amino-6-oxoheptanedioate + L-Glutamate (R04475, EC 2.6.1.17). Catalysed by acetylornithine/N-succinyldiaminopimelate aminotransferase: Deval_2174.
(7) N-Succinyl-LL-2,6-diaminoheptanedioate => LL-2,6-Diaminoheptanedioate. N-Succinyl-LL-2,6-diaminoheptanedioate + H2O <=> Succinate + LL-2,6-Diaminoheptanedioate (R02734, EC 3.5.1.18). Catalysed by succinyl-diaminopimelate desuccinylase: Deval_1476.
(8) LL-2,6-Diaminoheptanedioate <=> meso-2,6-Diaminoheptanedioate. Reaction R02735 (Deval_1440), as in step 6 of module M00527.
(9) meso-2,6-Diaminoheptanedioate => L-Lysine. Reaction R00451 (Deval_2368, Deval_1644), as in step 7 of module M00527.

Further reactions
  2-Oxoadipate <=> L-2-Aminoadipate. L-2-Aminoadipate + 2-Oxoglutarate <=> 2-Oxoadipate + L-Glutamate (R01939, EC 2.6.1.39). Catalysed by 2-aminoadipate transaminase: Deval_2189.
  meso-2,6-Diaminoheptanedioate => UDP-N-acetylmuramoyl-L-alanyl-gamma-D-glutamyl-meso-2,6-diaminopimelate. ATP + UDP-N-acetylmuramoyl-L-alanyl-D-glutamate + meso-2,6-Diaminoheptanedioate <=> ADP + Orthophosphate + UDP-N-acetylmuramoyl-L-alanyl-gamma-D-glutamyl-meso-2,6-diaminopimelate (R02788, EC 6.3.2.13). Catalysed by UDP-N-acetylmuramoyl-L-alanyl-D-glutamate--2,6-diaminopimelate ligase: Deval_2314.
  UDP-N-acetylmuramoyl-L-alanyl-gamma-D-glutamyl-meso-2,6-diaminopimelate => UDP-N-acetylmuramoyl-L-alanyl-D-glutamyl-6-carboxy-L-lysyl-D-alanyl-D-alanine. ATP + UDP-N-acetylmuramoyl-L-alanyl-gamma-D-glutamyl-meso-2,6-diaminopimelate + D-Alanyl-D-alanine <=> ADP + Orthophosphate + UDP-N-acetylmuramoyl-L-alanyl-D-glutamyl-6-carboxy-L-lysyl-D-alanyl-D-alanine (R04617, EC 6.3.2.10). Catalysed by UDP-N-acetylmuramoyl-tripeptide--D-alanyl-D-alanine ligase: Deval_2313.
  L-Homoserine <=> L-Aspartate 4-semialdehyde. L-Homoserine + NAD+ <=> L-Aspartate 4-semialdehyde + NADH + H+ (R01773, EC 1.1.1.3). Catalysed by homoserine dehydrogenase: Deval_0820.
  L-Homoserine <=> L-Aspartate 4-semialdehyde. L-Homoserine + NADP+ <=> L-Aspartate 4-semialdehyde + NADPH + H+ (R01775, EC 1.1.1.3). Catalysed by homoserine dehydrogenase: Deval_0820.

Compounds on the reference map, across all species
Acetyl-CoA; 2-Oxoglutarate; L-Lysine; L-Aspartate; L-Homoserine; 2-Oxoadipate; L-Aspartate 4-semialdehyde; N6-(L-1,3-Dicarboxypropyl)-L-lysine; LL-2,6-Diaminoheptanedioate; meso-2,6-Diaminoheptanedioate; L-2-Aminoadipate; (R)-2-Hydroxybutane-1,2,4-tricarboxylate; 4-Phospho-L-aspartate; L-2-Amino-6-oxoheptanedioate; 2,3,4,5-Tetrahydrodipicolinate; (Z)-But-1-ene-1,2,4-tricarboxylate; L-2-Aminoadipate 6-semialdehyde; N6-Acetyl-LL-2,6-diaminoheptanedioate; N-Succinyl-LL-2,6-diaminoheptanedioate; N-Succinyl-2-L-amino-6-oxoheptanedioate; UDP-N-acetylmuramoyl-L-alanyl-gamma-D-glutamyl-meso-2,6-diaminopimelate; UDP-N-acetylmuramoyl-L-alanyl-D-glutamyl-6-carboxy-L-lysyl-D-alanyl-D-alanine; alpha-Aminoadipoyl-S-acyl enzyme; N-Acetyl-L-2-amino-6-oxopimelate; L-2-Aminoadipate adenylate; Homoisocitrate; L-Pyrrolysine; LysW-gamma-L-alpha-aminoadipate; LysW-gamma-L-alpha-aminoadipyl 6-phosphate; LysW-gamma-L-alpha-aminoadipate 6-semialdehyde; LysW-gamma-L-lysine; (2S,4S)-4-Hydroxy-2,3,4,5-tetrahydrodipicolinate; (2R,3R)-3-Methylornithine; (2R,3R)-3-Methylornithinyl-N6-lysine; (2R,3R)-3-Methylglutamyl-5-semialdehyde-N6-lysine

Modules complete in this genome
  Lysine biosynthesis, DAP aminotransferase pathway, aspartate => lysine (M00527)

Related pathways
  Glycolysis / Gluconeogenesis; Citrate cycle (TCA cycle); Alanine, aspartate and glutamate metabolism; Glycine, serine and threonine metabolism; Peptidoglycan biosynthesis; Pyruvate metabolism
